fucose degradation in an organism or community that the file does not name
Subsystem of UTI89 (AuReMe/MeneVal), a genome-scale metabolic model of an organism or community that the file does not name. It holds 4 reactions and 5 genes.

1. L-fucose isomerase (FUCISOM-RXN)
   α-L-fucopyranose <=> L-fuculose  (cytosol)
   Genes: UTI89_C3174

2. L-fuculokinase (FUCULOKIN-RXN)
   L-fuculose + ATP => ADP + H+ + L-fuculose 1-phosphate  (cytosol)
   Genes: UTI89_C3175

3. hypothetical aldolase class II protein YgbL (FUCPALDOL-RXN)
   L-fuculose 1-phosphate => glycerone phosphate + (S)-lactaldehyde  (cytosol)
   Genes: (UTI89_C3104) or (UTI89_C3171)

4. RXN0-5298
   α-L-fucopyranose <=> β-L-fucopyranose  (cytosol)
   Genes: UTI89_C3176